One subsystem of Genome-scale model of Yarrowia lipolytica W29 (yhong075-sketch/iyali26_gem), a genome-scale metabolic model of Yarrowia lipolytica: 11 reactions and 11 genes.

- 2 H2O + ATP + 5-oxoproline → phosphate + L-glutamate + ADP in the cytoplasm. 5-oxo-L-proline amidohydrolase (ATP-hydrolysing) (EC 3.5.2.9), encoded by YALI1_E03039g [YALI1E03039g].
- L-glutamate + ATP + L-cysteine → H+_p+1 + phosphate + ADP + L-gamma-glutamyl-L-cysteine in the cytoplasm. gamma-glutamylcysteine synthetase (EC 6.3.2.2), encoded by YALI1_E35520g [YALI1E35520g].
- H+_p+1 + NADPH + glutathione disulfide → NADP(+)_C21H28N7O17P3 + 2 glutathione in the cytoplasm. glutathione oxidoreductase (EC 1.8.1.7), encoded by YALI1_B17838g [YALI1B17838g] or (YALI1_C06951g [YALI1C06951g] and COBRAProtein374 [YALI1E21406g]).
- L-alanine + glutathione → L-cysteinylglycine + L-gamma-glutamyl-L-alanine in the cytoplasm. g-glutamyltransferase (EC 2.3.2.2), encoded by YALI1_C15945g [YALI1C15945g].
- H2O + glutathione ⇌ L-glutamate + L-cysteinylglycine in the cytoplasm. glutathione gamma-glutamylaminopeptidase (EC 3.4.19.13, 2.3.2.2, 3.4.19.-), encoded by YALI1_C15945g [YALI1C15945g] or YALI1_C28621g [YALI1C28621g].
- hydrogen peroxide + 2 glutathione ⇌ 2 H2O + glutathione disulfide in the cytoplasm. glutathione peridoxase (EC 1.11.1.9), encoded by YALI1_C06951g [YALI1C06951g] or YALI1_E02906g [YALI1E02906g].
- H2O + glutathione → L-glutamate + Cys-Gly in the cytoplasm. glutathione gamma-glutamylaminopeptidase (EC 2.3.2.2, 3.4.19.-, 3.4.19.13), encoded by YALI1_C15945g [YALI1C15945g] or YALI1_C28621g [YALI1C28621g].
- H2O + Cys-Gly ⇌ L-glycine + L-cysteine in the cytoplasm. L-cysteinylglycine dipeptidase (EC 3.4.11.1, 3.4.13.18, 3.4.11.-, 3.4.11.2, 3.4.13.-, 3.4.11.23), encoded by YALI1_F23706g [YALI1F23706g].
- ATP + L-glycine + L-gamma-glutamyl-L-cysteine + H+_p+1 → phosphate + ADP + glutathione in the cytoplasm. glutathione synthetase (EC 6.3.2.3), encoded by YALI1_C25029g [YALI1C25029g].
- H+_p+1 + NADPH + glutathione disulfide → NADP(+)_C21H28N7O17P3 + 2 glutathione in the mitochondria. glutathione oxidoreductase (EC 1.8.1.7), encoded by COBRAProtein374 [YALI1E21406g] and YALI1_F28092g [YALI1F28092g].
- hydrogen peroxide + 2 glutathione ⇌ 2 H2O + glutathione disulfide in the mitochondria. glutathione peroxidase, mitochondria (EC 1.11.1.9), encoded by YALI1_F28092g [YALI1F28092g].

Subsystem: Glutathione metabolism